ecModel_batch (SysBioChalmers/EnzymeConstrained_humanModels): Transport, extracellular (part 2 of 16)
Organism: Homo sapiens
3225 reactions and 348 genes.
The model file names no subsystems; reactions are grouped by the subsystem or pathway that their identifiers have in BiGG, VMH, KEGG or MetaCyc, so a group may be only a fragment of its pathway.

- bilirubin-monoglucuronoside [cytosol] + HCO3- [extracellular] + S-glutathionyl-2-4-dinitrobenzene [extracellular] → bilirubin-monoglucuronoside [extracellular] + HCO3- [cytosol] + S-glutathionyl-2-4-dinitrobenzene [cytosol]. (reversible), encoded by SLCO1B1.
- HCO3- [cytosol] + lithocholate [extracellular] + S-glutathionyl-2-4-dinitrobenzene [cytosol] → HCO3- [extracellular] + lithocholate [cytosol] + S-glutathionyl-2-4-dinitrobenzene [extracellular]. HMR_6069, encoded by SLCO1A2.
- HCO3- [extracellular] + noradrenaline [cytosol] + S-glutathionyl-2-4-dinitrobenzene [extracellular] → HCO3- [cytosol] + noradrenaline [extracellular] + S-glutathionyl-2-4-dinitrobenzene [cytosol]. (reversible), encoded by SLC7A9 or SLCO1A2 or SLCO1B3.
- HCO3- [cytosol] + lithocholate [extracellular] + S-glutathionyl-ethacrynic acid [cytosol] → HCO3- [extracellular] + lithocholate [cytosol] + S-glutathionyl-ethacrynic acid [extracellular]. HMR_6070, encoded by SLCO1A2.
- HCO3- [extracellular] + noradrenaline [cytosol] + S-glutathionyl-ethacrynic acid [extracellular] → HCO3- [cytosol] + noradrenaline [extracellular] + S-glutathionyl-ethacrynic acid [cytosol]. (reversible), encoded by SLC7A9 or SLCO1A2 or SLCO1B3.
- HCO3- [cytosol] + S-glutathionyl-2-4-dinitrobenzene [cytosol] + taurolithocholate [extracellular] → HCO3- [extracellular] + S-glutathionyl-2-4-dinitrobenzene [extracellular] + taurolithocholate [cytosol]. HMR_6072, encoded by SLCO1A2.
- HCO3- [extracellular] + serotonin [cytosol] + S-glutathionyl-2-4-dinitrobenzene [extracellular] → HCO3- [cytosol] + serotonin [extracellular] + S-glutathionyl-2-4-dinitrobenzene [cytosol]. (reversible), encoded by SLC7A9 or SLCO1A2 or SLCO1B3.
- HCO3- [cytosol] + S-glutathionyl-ethacrynic acid [cytosol] + taurolithocholate [extracellular] → HCO3- [extracellular] + S-glutathionyl-ethacrynic acid [extracellular] + taurolithocholate [cytosol]. HMR_6073, encoded by SLCO1A2.
- HCO3- [extracellular] + serotonin [cytosol] + S-glutathionyl-ethacrynic acid [extracellular] → HCO3- [cytosol] + serotonin [extracellular] + S-glutathionyl-ethacrynic acid [cytosol]. (reversible), encoded by SLC7A9 or SLCO1A2 or SLCO1B3.
- HCO3- [cytosol] + S-glutathionyl-2-4-dinitrobenzene [cytosol] + ursodeoxycholate [extracellular] → HCO3- [extracellular] + S-glutathionyl-2-4-dinitrobenzene [extracellular] + ursodeoxycholate [cytosol]. HMR_6078, encoded by SLCO1A2.
- acetylcholine [cytosol] + HCO3- [extracellular] + S-glutathionyl-2-4-dinitrobenzene [extracellular] → acetylcholine [extracellular] + HCO3- [cytosol] + S-glutathionyl-2-4-dinitrobenzene [cytosol]. (reversible), encoded by SLC7A9 or SLCO1A2 or SLCO1B3.
- HCO3- [cytosol] + S-glutathionyl-ethacrynic acid [cytosol] + ursodeoxycholate [extracellular] → HCO3- [extracellular] + S-glutathionyl-ethacrynic acid [extracellular] + ursodeoxycholate [cytosol]. HMR_6079, encoded by SLCO1A2.
- acetylcholine [cytosol] + HCO3- [extracellular] + S-glutathionyl-ethacrynic acid [extracellular] → acetylcholine [extracellular] + HCO3- [cytosol] + S-glutathionyl-ethacrynic acid [cytosol]. (reversible), encoded by SLC7A9 or SLCO1A2 or SLCO1B3.
- HCO3- [cytosol] + S-glutathionyl-2-4-dinitrobenzene [cytosol] + tauroursodeoxycholate [extracellular] → HCO3- [extracellular] + S-glutathionyl-2-4-dinitrobenzene [extracellular] + tauroursodeoxycholate [cytosol]. HMR_6081, encoded by SLCO1A2.
- HCO3- [extracellular] + lithocholate [cytosol] + S-glutathionyl-2-4-dinitrobenzene [extracellular] → HCO3- [cytosol] + lithocholate [extracellular] + S-glutathionyl-2-4-dinitrobenzene [cytosol]. (reversible), encoded by SLCO1A2.
- HCO3- [cytosol] + S-glutathionyl-ethacrynic acid [cytosol] + tauroursodeoxycholate [extracellular] → HCO3- [extracellular] + S-glutathionyl-ethacrynic acid [extracellular] + tauroursodeoxycholate [cytosol]. HMR_6082, encoded by SLCO1A2.
- HCO3- [extracellular] + lithocholate [cytosol] + S-glutathionyl-ethacrynic acid [extracellular] → HCO3- [cytosol] + lithocholate [extracellular] + S-glutathionyl-ethacrynic acid [cytosol]. (reversible), encoded by SLCO1A2.
- glycoursodeoxycholate [extracellular] + HCO3- [cytosol] + S-glutathionyl-ethacrynic acid [cytosol] → glycoursodeoxycholate [cytosol] + HCO3- [extracellular] + S-glutathionyl-ethacrynic acid [extracellular]. HMR_6085, encoded by SLCO1A2.
- HCO3- [extracellular] + S-glutathionyl-2-4-dinitrobenzene [extracellular] + taurolithocholate [cytosol] → HCO3- [cytosol] + S-glutathionyl-2-4-dinitrobenzene [cytosol] + taurolithocholate [extracellular]. (reversible), encoded by SLCO1A2.
- HCO3- [cytosol] + S-glutathionyl-2-4-dinitrobenzene [cytosol] + sulfoglycolithocholate [extracellular] → HCO3- [extracellular] + S-glutathionyl-2-4-dinitrobenzene [extracellular] + sulfoglycolithocholate [cytosol]. HMR_6087, encoded by SLCO1A2.
- HCO3- [extracellular] + S-glutathionyl-ethacrynic acid [extracellular] + taurolithocholate [cytosol] → HCO3- [cytosol] + S-glutathionyl-ethacrynic acid [cytosol] + taurolithocholate [extracellular]. (reversible), encoded by SLCO1A2.
- HCO3- [cytosol] + S-glutathionyl-ethacrynic acid [cytosol] + sulfoglycolithocholate [extracellular] → HCO3- [extracellular] + S-glutathionyl-ethacrynic acid [extracellular] + sulfoglycolithocholate [cytosol]. HMR_6088, encoded by SLCO1A2.
- HCO3- [extracellular] + S-glutathionyl-2-4-dinitrobenzene [extracellular] + ursodeoxycholate [cytosol] → HCO3- [cytosol] + S-glutathionyl-2-4-dinitrobenzene [cytosol] + ursodeoxycholate [extracellular]. (reversible), encoded by SLCO1A2.
- HCO3- [cytosol] + S-glutathionyl-2-4-dinitrobenzene [cytosol] + sulfotaurolithocholate [extracellular] → HCO3- [extracellular] + S-glutathionyl-2-4-dinitrobenzene [extracellular] + sulfotaurolithocholate [cytosol]. HMR_6090, encoded by SLCO1A2.
- HCO3- [extracellular] + S-glutathionyl-ethacrynic acid [extracellular] + ursodeoxycholate [cytosol] → HCO3- [cytosol] + S-glutathionyl-ethacrynic acid [cytosol] + ursodeoxycholate [extracellular]. (reversible), encoded by SLCO1A2.
- HCO3- [cytosol] + S-glutathionyl-ethacrynic acid [cytosol] + sulfotaurolithocholate [extracellular] → HCO3- [extracellular] + S-glutathionyl-ethacrynic acid [extracellular] + sulfotaurolithocholate [cytosol]. HMR_6091, encoded by SLCO1A2.
- HCO3- [extracellular] + S-glutathionyl-2-4-dinitrobenzene [extracellular] + tauroursodeoxycholate [cytosol] → HCO3- [cytosol] + S-glutathionyl-2-4-dinitrobenzene [cytosol] + tauroursodeoxycholate [extracellular]. (reversible), encoded by SLCO1A2.
- HCO3- [cytosol] + S-glutathionyl-2-4-dinitrobenzene [cytosol] + sulfochenodeoxycholate [extracellular] → HCO3- [extracellular] + S-glutathionyl-2-4-dinitrobenzene [extracellular] + sulfochenodeoxycholate [cytosol]. HMR_6093, encoded by SLCO1A2.
- HCO3- [extracellular] + S-glutathionyl-ethacrynic acid [extracellular] + tauroursodeoxycholate [cytosol] → HCO3- [cytosol] + S-glutathionyl-ethacrynic acid [cytosol] + tauroursodeoxycholate [extracellular]. (reversible), encoded by SLCO1A2.
- HCO3- [cytosol] + S-glutathionyl-ethacrynic acid [cytosol] + sulfochenodeoxycholate [extracellular] → HCO3- [extracellular] + S-glutathionyl-ethacrynic acid [extracellular] + sulfochenodeoxycholate [cytosol]. HMR_6094, encoded by SLCO1A2.
- HCO3- [extracellular] + S-glutathionyl-2-4-dinitrobenzene [extracellular] + sulfoglycolithocholate [cytosol] → HCO3- [cytosol] + S-glutathionyl-2-4-dinitrobenzene [cytosol] + sulfoglycolithocholate [extracellular]. (reversible), encoded by SLCO1A2.
- HCO3- [cytosol] + thyroxine [extracellular] → HCO3- [extracellular] + thyroxine [cytosol]. HMR_6096, encoded by SLCO1A2 or SLCO4A1 or SLCO1B1 or SLCO1C1.
- HCO3- [extracellular] + S-glutathionyl-ethacrynic acid [extracellular] + sulfoglycolithocholate [cytosol] → HCO3- [cytosol] + S-glutathionyl-ethacrynic acid [cytosol] + sulfoglycolithocholate [extracellular]. (reversible), encoded by SLCO1A2.
- HCO3- [cytosol] + triiodothyronine [extracellular] → HCO3- [extracellular] + triiodothyronine [cytosol]. HMR_6098, encoded by SLCO1A2 or SLCO4A1 or SLCO1B3 or SLCO1B1 or SLCO1C1.
- HCO3- [extracellular] + S-glutathionyl-2-4-dinitrobenzene [extracellular] + sulfotaurolithocholate [cytosol] → HCO3- [cytosol] + S-glutathionyl-2-4-dinitrobenzene [cytosol] + sulfotaurolithocholate [extracellular]. (reversible), encoded by SLCO1A2.
- HCO3- [cytosol] + prostaglandin E2 [extracellular] → HCO3- [extracellular] + prostaglandin E2 [cytosol]. HMR_6101, encoded by SLCO1A2 or SLCO4A1 or SLCO2A1 or SLCO3A1.
- HCO3- [extracellular] + S-glutathionyl-ethacrynic acid [extracellular] + sulfotaurolithocholate [cytosol] → HCO3- [cytosol] + S-glutathionyl-ethacrynic acid [cytosol] + sulfotaurolithocholate [extracellular]. (reversible), encoded by SLCO1A2.
- glutathionyl-leukotriene C4 [cytosol] + HCO3- [cytosol] + thyroxine [extracellular] → glutathionyl-leukotriene C4 [extracellular] + HCO3- [extracellular] + thyroxine [cytosol]. HMR_6111, encoded by SLCO1A2.
- glutathionyl-leukotriene C4 [extracellular] + HCO3- [extracellular] + sulfochenodeoxycholate [cytosol] → glutathionyl-leukotriene C4 [cytosol] + HCO3- [cytosol] + sulfochenodeoxycholate [extracellular]. (reversible), encoded by SLCO1A2.
- glutathionyl-leukotriene C4 [cytosol] + HCO3- [cytosol] + triiodothyronine [extracellular] → glutathionyl-leukotriene C4 [extracellular] + HCO3- [extracellular] + triiodothyronine [cytosol]. HMR_6114, encoded by SLCO1A2.
- glutathionyl-leukotriene C4 [extracellular] + HCO3- [extracellular] + thyroxine [cytosol] → glutathionyl-leukotriene C4 [cytosol] + HCO3- [cytosol] + thyroxine [extracellular]. (reversible), encoded by SLCO1A2.
- glutathionyl-leukotriene C4 [cytosol] + HCO3- [cytosol] + reverse triiodthyronine [extracellular] → glutathionyl-leukotriene C4 [extracellular] + HCO3- [extracellular] + reverse triiodthyronine [cytosol]. HMR_6117, encoded by SLCO1A2.
- glutathionyl-leukotriene C4 [extracellular] + HCO3- [extracellular] + triiodothyronine [cytosol] → glutathionyl-leukotriene C4 [cytosol] + HCO3- [cytosol] + triiodothyronine [extracellular]. (reversible), encoded by SLCO1A2.
- glutathionyl-leukotriene C4 [cytosol] + HCO3- [cytosol] + prostaglandin E2 [extracellular] → glutathionyl-leukotriene C4 [extracellular] + HCO3- [extracellular] + prostaglandin E2 [cytosol]. HMR_6120, encoded by SLCO1A2.
- glutathionyl-leukotriene C4 [extracellular] + HCO3- [extracellular] + reverse triiodthyronine [cytosol] → glutathionyl-leukotriene C4 [cytosol] + HCO3- [cytosol] + reverse triiodthyronine [extracellular]. (reversible), encoded by SLCO1A2.
- arachidonate [extracellular] + glutathionyl-leukotriene C4 [cytosol] + HCO3- [cytosol] → arachidonate [cytosol] + glutathionyl-leukotriene C4 [extracellular] + HCO3- [extracellular]. HMR_6123, encoded by SLCO1B1.
- arachidonate [cytosol] + ATP [cytosol] + H2O [cytosol] → ADP [cytosol] + arachidonate [extracellular] + Pi [cytosol]. HMR_0411, encoded by ABCA1.
- arachidonate [extracellular] + HCO3- [cytosol] + S-glutathionyl-2-4-dinitrobenzene [cytosol] → arachidonate [cytosol] + HCO3- [extracellular] + S-glutathionyl-2-4-dinitrobenzene [extracellular]. HMR_6124, encoded by SLCO1B1.
- arachidonate [cytosol] + ATP [cytosol] + H2O [cytosol] → ADP [cytosol] + arachidonate [extracellular] + H+ [cytosol] + Pi [cytosol]. ATP-Binding Cassette (ABC) Tcdb:3.A.1.211.1 (EC 1.3.3.6), encoded by ABCA1.
- arachidonate [extracellular] + HCO3- [cytosol] + S-glutathionyl-ethacrynic acid [cytosol] → arachidonate [cytosol] + HCO3- [extracellular] + S-glutathionyl-ethacrynic acid [extracellular]. HMR_6125, encoded by SLCO1B1.
- arachidonate [cytosol] + glutathionyl-leukotriene C4 [extracellular] + HCO3- [extracellular] → arachidonate [extracellular] + glutathionyl-leukotriene C4 [cytosol] + HCO3- [cytosol]. (reversible), encoded by SLCO1B1.
- arachidonate [extracellular] + GSH [cytosol] + HCO3- [cytosol] → arachidonate [cytosol] + GSH [extracellular] + HCO3- [extracellular]. HMR_6218, encoded by SLCO2A1.
- arachidonate [cytosol] + HCO3- [extracellular] + S-glutathionyl-2-4-dinitrobenzene [extracellular] → arachidonate [extracellular] + HCO3- [cytosol] + S-glutathionyl-2-4-dinitrobenzene [cytosol]. (reversible), encoded by SLCO1B1.
- arachidonate → pmet_HMR_0408 in the extracellular. (arm), encoded by SLC27A6 or FABP3 or SLC27A1 or CD36 or SLC27A3 or FABP2 or FABP1 or FABP7 or FABP5 or SLC27A4 or FABP6 or FABP4 or FABP9.
- arachidonate + Na+ → pmet_HMR_8943 in the extracellular. (arm), encoded by SLC27A6 or SLC27A1 or SLC27A3 or SLC27A4.
- arachidonate [extracellular] + ATP [cytosol] + CoA [cytosol] → pmet_ARACHDFATPtc [extracellular]. Arachidonate (N-C18:1) Transport by FATP (arm), encoded by SLC27A1 or SLC27A4.
- arachidonate [extracellular] + Na+ [extracellular] + 0.000178148 prot_Q9Y2P5 [extracellular] → arachidonate [cytosol] + Na+ [cytosol]. Fatty Acid Electroneutral Transport (reversible) (No1), encoded by SLC27A5.
- arachidonate [cytosol] + HCO3- [extracellular] + S-glutathionyl-ethacrynic acid [extracellular] → arachidonate [extracellular] + HCO3- [cytosol] + S-glutathionyl-ethacrynic acid [cytosol]. (reversible), encoded by SLCO1B1.
- HCO3- [cytosol] + S-glutathionyl-2-4-dinitrobenzene [cytosol] + thyroxine [extracellular] → HCO3- [extracellular] + S-glutathionyl-2-4-dinitrobenzene [extracellular] + thyroxine [cytosol]. HMR_6112, encoded by SLCO1A2.
- HCO3- [extracellular] + S-glutathionyl-2-4-dinitrobenzene [extracellular] + sulfochenodeoxycholate [cytosol] → HCO3- [cytosol] + S-glutathionyl-2-4-dinitrobenzene [cytosol] + sulfochenodeoxycholate [extracellular]. (reversible), encoded by SLCO1A2.
- HCO3- [cytosol] + S-glutathionyl-ethacrynic acid [cytosol] + thyroxine [extracellular] → HCO3- [extracellular] + S-glutathionyl-ethacrynic acid [extracellular] + thyroxine [cytosol]. HMR_6113, encoded by SLCO1A2.
- HCO3- [extracellular] + S-glutathionyl-ethacrynic acid [extracellular] + sulfochenodeoxycholate [cytosol] → HCO3- [cytosol] + S-glutathionyl-ethacrynic acid [cytosol] + sulfochenodeoxycholate [extracellular]. (reversible), encoded by SLCO1A2.
- HCO3- [cytosol] + S-glutathionyl-2-4-dinitrobenzene [cytosol] + triiodothyronine [extracellular] → HCO3- [extracellular] + S-glutathionyl-2-4-dinitrobenzene [extracellular] + triiodothyronine [cytosol]. HMR_6115, encoded by SLCO1A2.
- HCO3- [extracellular] + S-glutathionyl-2-4-dinitrobenzene [extracellular] + thyroxine [cytosol] → HCO3- [cytosol] + S-glutathionyl-2-4-dinitrobenzene [cytosol] + thyroxine [extracellular]. (reversible), encoded by SLCO1A2.
- HCO3- [cytosol] + S-glutathionyl-ethacrynic acid [cytosol] + triiodothyronine [extracellular] → HCO3- [extracellular] + S-glutathionyl-ethacrynic acid [extracellular] + triiodothyronine [cytosol]. HMR_6116, encoded by SLCO1A2.
- HCO3- [extracellular] + S-glutathionyl-ethacrynic acid [extracellular] + thyroxine [cytosol] → HCO3- [cytosol] + S-glutathionyl-ethacrynic acid [cytosol] + thyroxine [extracellular]. (reversible), encoded by SLCO1A2.
- HCO3- [cytosol] + reverse triiodthyronine [extracellular] + S-glutathionyl-2-4-dinitrobenzene [cytosol] → HCO3- [extracellular] + reverse triiodthyronine [cytosol] + S-glutathionyl-2-4-dinitrobenzene [extracellular]. HMR_6118, encoded by SLCO1A2.
- HCO3- [extracellular] + S-glutathionyl-2-4-dinitrobenzene [extracellular] + triiodothyronine [cytosol] → HCO3- [cytosol] + S-glutathionyl-2-4-dinitrobenzene [cytosol] + triiodothyronine [extracellular]. (reversible), encoded by SLCO1A2.
- HCO3- [cytosol] + reverse triiodthyronine [extracellular] + S-glutathionyl-ethacrynic acid [cytosol] → HCO3- [extracellular] + reverse triiodthyronine [cytosol] + S-glutathionyl-ethacrynic acid [extracellular]. HMR_6119, encoded by SLCO1A2.
- HCO3- [extracellular] + S-glutathionyl-ethacrynic acid [extracellular] + triiodothyronine [cytosol] → HCO3- [cytosol] + S-glutathionyl-ethacrynic acid [cytosol] + triiodothyronine [extracellular]. (reversible), encoded by SLCO1A2.
- HCO3- [cytosol] + prostaglandin E2 [extracellular] + S-glutathionyl-2-4-dinitrobenzene [cytosol] → HCO3- [extracellular] + prostaglandin E2 [cytosol] + S-glutathionyl-2-4-dinitrobenzene [extracellular]. HMR_6121, encoded by SLCO1A2.
- HCO3- [extracellular] + reverse triiodthyronine [cytosol] + S-glutathionyl-2-4-dinitrobenzene [extracellular] → HCO3- [cytosol] + reverse triiodthyronine [extracellular] + S-glutathionyl-2-4-dinitrobenzene [cytosol]. (reversible), encoded by SLCO1A2.
- HCO3- [cytosol] + prostaglandin E2 [extracellular] + S-glutathionyl-ethacrynic acid [cytosol] → HCO3- [extracellular] + prostaglandin E2 [cytosol] + S-glutathionyl-ethacrynic acid [extracellular]. HMR_6122, encoded by SLCO1A2.
- HCO3- [extracellular] + reverse triiodthyronine [cytosol] + S-glutathionyl-ethacrynic acid [extracellular] → HCO3- [cytosol] + reverse triiodthyronine [extracellular] + S-glutathionyl-ethacrynic acid [cytosol]. (reversible), encoded by SLCO1A2.
- glutathionyl-leukotriene C4 [cytosol] + HCO3- [cytosol] + leukotriene C4 [extracellular] → glutathionyl-leukotriene C4 [extracellular] + HCO3- [extracellular] + leukotriene C4 [cytosol]. HMR_6126, encoded by SLCO1B1.
- glutathionyl-leukotriene C4 [extracellular] + HCO3- [extracellular] + prostaglandin E2 [cytosol] → glutathionyl-leukotriene C4 [cytosol] + HCO3- [cytosol] + prostaglandin E2 [extracellular]. (reversible), encoded by SLCO1A2.
- estrone 3-sulfate [extracellular] + glutathionyl-leukotriene C4 [cytosol] + HCO3- [cytosol] → estrone 3-sulfate [cytosol] + glutathionyl-leukotriene C4 [extracellular] + HCO3- [extracellular]. HMR_6130, encoded by SLCO1B1.
- ATP [cytosol] + estrone 3-sulfate [cytosol] + H2O [cytosol] → ADP [cytosol] + estrone 3-sulfate [extracellular] + H+ [cytosol] + Pi [cytosol]. Estrone-Sulphate Transport by ABCa11, encoded by ABCC11.
- estrone 3-sulfate [extracellular] + HCO3- [cytosol] → estrone 3-sulfate [cytosol] + HCO3- [extracellular]. HMR_6129, encoded by SLCO1A2 or SLCO4A1 or SLCO1B3 or SLCO1B1 or SLCO2B1 or SLCO1C1 or SLCO3A1.
- estrone 3-sulfate [cytosol] + glutathionyl-leukotriene C4 [extracellular] + HCO3- [extracellular] → estrone 3-sulfate [extracellular] + glutathionyl-leukotriene C4 [cytosol] + HCO3- [cytosol]. (reversible), encoded by SLCO1B1.
- estrone 3-sulfate [extracellular] + HCO3- [cytosol] + S-glutathionyl-2-4-dinitrobenzene [cytosol] → estrone 3-sulfate [cytosol] + HCO3- [extracellular] + S-glutathionyl-2-4-dinitrobenzene [extracellular]. HMR_6131, encoded by SLCO1B1.
- estrone 3-sulfate [cytosol] + HCO3- [extracellular] + S-glutathionyl-2-4-dinitrobenzene [extracellular] → estrone 3-sulfate [extracellular] + HCO3- [cytosol] + S-glutathionyl-2-4-dinitrobenzene [cytosol]. (reversible), encoded by SLCO1B1.
- estrone 3-sulfate [extracellular] + HCO3- [cytosol] + S-glutathionyl-ethacrynic acid [cytosol] → estrone 3-sulfate [cytosol] + HCO3- [extracellular] + S-glutathionyl-ethacrynic acid [extracellular]. HMR_6132, encoded by SLCO1B1.
- estrone 3-sulfate [cytosol] + HCO3- [extracellular] + S-glutathionyl-ethacrynic acid [extracellular] → estrone 3-sulfate [extracellular] + HCO3- [cytosol] + S-glutathionyl-ethacrynic acid [cytosol]. (reversible), encoded by SLCO1B1.
- estrone 3-sulfate [extracellular] → estrone 3-sulfate [cytosol]. HMR_6248, encoded by SLCO2B1.
- estrone 3-sulfate [extracellular] + 2 Na+ [extracellular] → estrone 3-sulfate [cytosol] + 2 Na+ [cytosol]. HMR_7946, encoded by SLC10A1.
- AKG [cytosol] + estrone 3-sulfate [extracellular] → AKG [extracellular] + estrone 3-sulfate [cytosol]. HMR 9624, encoded by SLC22A7 or SLC22A11.
- AKG [extracellular] + Na+ [extracellular] → AKG [cytosol] + Na+ [cytosol]. HMR_4933, encoded by SLC25A19.
- AKG [cytosol] + pyruvate [extracellular] → AKG [extracellular] + pyruvate [cytosol]. HMR_6014, encoded by SLC16A8 or SLC16A6 or SLC16A7 or SLC16A3 or SLC16A1 or SLC16A4 or SLC16A5.
- AKG [extracellular] + 3 Na+ [extracellular] → AKG [cytosol] + 3 Na+ [cytosol]. HMR_5992, encoded by SLC13A3.
- acetate [extracellular] + AKG [cytosol] → acetate [cytosol] + AKG [extracellular]. HMR_6022, encoded by SLC16A8 or SLC16A6 or SLC16A7 or SLC16A3 or SLC16A1 or SLC16A4 or SLC16A5.
- acetate [cytosol] + acetoacetate [extracellular] → acetate [extracellular] + acetoacetate [cytosol]. HMR_6001, encoded by SLC16A8 or SLC16A6 or SLC16A7 or SLC16A3 or SLC16A1 or SLC16A4 or SLC16A5.
- acetate [extracellular] + H+ [extracellular] → acetate [cytosol] + H+ [cytosol]. HMR_4935, encoded by SLC16A8 or SLC16A6 or SLC16A7 or SLC16A3 or SLC16A1 or SLC16A4 or SLC16A5.
- acetate [cytosol] + pyruvate [extracellular] → acetate [extracellular] + pyruvate [cytosol]. HMR_6015, encoded by SLC16A8 or SLC16A6 or SLC16A7 or SLC16A3 or SLC16A1 or SLC16A4 or SLC16A5.
- 2-hydroxybutyrate [cytosol] + acetate [extracellular] → 2-hydroxybutyrate [extracellular] + acetate [cytosol]. HMR_6008, encoded by SLC16A8 or SLC16A6 or SLC16A7 or SLC16A3 or SLC16A1 or SLC16A4 or SLC16A5.
- (R)-3-hydroxybutanoate [cytosol] + 2-hydroxybutyrate [extracellular] → (R)-3-hydroxybutanoate [extracellular] + 2-hydroxybutyrate [cytosol]. HMR_6054, encoded by SLC16A8 or SLC16A6 or SLC16A7 or SLC16A3 or SLC16A1 or SLC16A4 or SLC16A5.
- (R)-3-hydroxybutanoate [extracellular] + H+ [extracellular] → (R)-3-hydroxybutanoate [cytosol] + H+ [cytosol]. HMR_5018, encoded by SLC16A8 or SLC16A6 or SLC16A7 or SLC16A3 or SLC16A1 or SLC16A4 or SLC16A5.
- (R)-3-hydroxybutanoate [cytosol] + pyruvate [extracellular] → (R)-3-hydroxybutanoate [extracellular] + pyruvate [cytosol]. HMR_6021, encoded by SLC16A8 or SLC16A6 or SLC16A7 or SLC16A3 or SLC16A1 or SLC16A4 or SLC16A5.
- (R)-3-hydroxybutanoate [extracellular] + 2-hydroxybutyrate [cytosol] → (R)-3-hydroxybutanoate [cytosol] + 2-hydroxybutyrate [extracellular]. Major Facilitator (Mfs) Tcdb:2.A.1.13.1, encoded by SLC16A1.
- (R)-3-hydroxybutanoate [cytosol] + AKG [extracellular] → (R)-3-hydroxybutanoate [extracellular] + AKG [cytosol]. HMR_6029, encoded by SLC16A8 or SLC16A6 or SLC16A7 or SLC16A3 or SLC16A1 or SLC16A4 or SLC16A5.
- (R)-3-hydroxybutanoate [extracellular] + pyruvate [cytosol] → (R)-3-hydroxybutanoate [cytosol] + pyruvate [extracellular]. (reversible), encoded by SLC16A8 or SLC16A6 or SLC16A7 or SLC16A3 or SLC16A1 or SLC16A4 or SLC16A5.
- (R)-3-hydroxybutanoate [cytosol] + acetate [extracellular] → (R)-3-hydroxybutanoate [extracellular] + acetate [cytosol]. HMR_6036, encoded by SLC16A8 or SLC16A6 or SLC16A7 or SLC16A3 or SLC16A1 or SLC16A4 or SLC16A5.
- (R)-3-hydroxybutanoate [extracellular] + AKG [cytosol] → (R)-3-hydroxybutanoate [cytosol] + AKG [extracellular]. (reversible), encoded by SLC16A8 or SLC16A6 or SLC16A7 or SLC16A3 or SLC16A1 or SLC16A4 or SLC16A5.
- (R)-3-hydroxybutanoate [cytosol] + formate [extracellular] → (R)-3-hydroxybutanoate [extracellular] + formate [cytosol]. HMR_6041, encoded by SLC16A8 or SLC16A6 or SLC16A7 or SLC16A3 or SLC16A1 or SLC16A4 or SLC16A5.
- (R)-3-hydroxybutanoate [extracellular] + acetate [cytosol] → (R)-3-hydroxybutanoate [cytosol] + acetate [extracellular]. (reversible), encoded by SLC16A8 or SLC16A6 or SLC16A7 or SLC16A3 or SLC16A1 or SLC16A4 or SLC16A5.
- (R)-3-hydroxybutanoate [cytosol] + propanoate [extracellular] → (R)-3-hydroxybutanoate [extracellular] + propanoate [cytosol]. HMR_6045, encoded by SLC16A8 or SLC16A6 or SLC16A7 or SLC16A3 or SLC16A1 or SLC16A4 or SLC16A5.
- (R)-3-hydroxybutanoate [extracellular] + formate [cytosol] → (R)-3-hydroxybutanoate [cytosol] + formate [extracellular]. (reversible), encoded by SLC16A8 or SLC16A6 or SLC16A7 or SLC16A3 or SLC16A1 or SLC16A4 or SLC16A5.
- (R)-3-hydroxybutanoate [cytosol] + acetoacetate [extracellular] → (R)-3-hydroxybutanoate [extracellular] + acetoacetate [cytosol]. HMR_6047, encoded by SLC16A8 or SLC16A6 or SLC16A7 or SLC16A3 or SLC16A1 or SLC16A4 or SLC16A5.
- (R)-3-hydroxybutanoate [extracellular] + propanoate [cytosol] → (R)-3-hydroxybutanoate [cytosol] + propanoate [extracellular]. (reversible), encoded by SLC16A8 or SLC16A6 or SLC16A7 or SLC16A3 or SLC16A1 or SLC16A4 or SLC16A5.
- (R)-3-hydroxybutanoate [cytosol] + L-lactate [extracellular] → (R)-3-hydroxybutanoate [extracellular] + L-lactate [cytosol]. HMR_6050, encoded by SLC16A8 or SLC16A6 or SLC16A7 or SLC16A3 or SLC16A1 or SLC16A4 or SLC16A5.
- (R)-3-hydroxybutanoate [extracellular] + acetoacetate [cytosol] → (R)-3-hydroxybutanoate [cytosol] + acetoacetate [extracellular]. (reversible), encoded by SLC16A8 or SLC16A6 or SLC16A7 or SLC16A3 or SLC16A1 or SLC16A4 or SLC16A5.
- (R)-3-hydroxybutanoate [cytosol] + butyrate [extracellular] → (R)-3-hydroxybutanoate [extracellular] + butyrate [cytosol]. HMR_6052, encoded by SLC16A8 or SLC16A6 or SLC16A7 or SLC16A3 or SLC16A1 or SLC16A4 or SLC16A5.
- (R)-3-hydroxybutanoate [extracellular] + L-lactate [cytosol] → (R)-3-hydroxybutanoate [cytosol] + L-lactate [extracellular]. (reversible), encoded by SLC16A8 or SLC16A6 or SLC16A7 or SLC16A3 or SLC16A1 or SLC16A4 or SLC16A5.
- (R)-3-hydroxybutanoate [cytosol] + retinoate [extracellular] → (R)-3-hydroxybutanoate [extracellular] + retinoate [cytosol]. HMR_6053, encoded by SLC16A8 or SLC16A6 or SLC16A7 or SLC16A3 or SLC16A1 or SLC16A4 or SLC16A5.
- (R)-3-hydroxybutanoate [extracellular] + butyrate [cytosol] → (R)-3-hydroxybutanoate [cytosol] + butyrate [extracellular]. (reversible), encoded by SLC16A8 or SLC16A6 or SLC16A7 or SLC16A3 or SLC16A1 or SLC16A4 or SLC16A5.
- (R)-3-hydroxybutanoate [cytosol] + 2-hydroxybutyrate [extracellular] → (R)-3-hydroxybutanoate [extracellular] + 2-hydroxybutyrate [cytosol]. Major Facilitator (Mfs) Tcdb:2.A.1.13.1 (reversible), encoded by SLC16A1.
- (R)-3-hydroxybutanoate [extracellular] + retinoate [cytosol] → (R)-3-hydroxybutanoate [cytosol] + retinoate [extracellular]. (reversible), encoded by SLC16A8 or SLC16A6 or SLC16A7 or SLC16A3 or SLC16A1 or SLC16A4 or SLC16A5.
- acetoacetate [cytosol] + retinoate [extracellular] → acetoacetate [extracellular] + retinoate [cytosol]. HMR_6005, encoded by SLC16A8 or SLC16A6 or SLC16A7 or SLC16A3 or SLC16A1 or SLC16A4 or SLC16A5.
- acetoacetate [extracellular] + H+ [extracellular] → acetoacetate [cytosol] + H+ [cytosol]. HMR_4976, encoded by SLC16A8 or SLC16A6 or SLC16A7 or SLC16A3 or SLC16A1 or SLC16A4 or SLC16A5.
- acetoacetate [cytosol] + pyruvate [extracellular] → acetoacetate [extracellular] + pyruvate [cytosol]. HMR_6000, encoded by SLC16A8 or SLC16A6 or SLC16A7 or SLC16A3 or SLC16A1 or SLC16A4 or SLC16A5.
- acetoacetate [extracellular] + L-lactate [cytosol] → acetoacetate [cytosol] + L-lactate [extracellular]. HMR_6004, encoded by SLC16A8 or SLC16A6 or SLC16A7 or SLC16A3 or SLC16A1 or SLC16A4 or SLC16A5.
- acetoacetate [cytosol] + formate [extracellular] → acetoacetate [extracellular] + formate [cytosol]. HMR_6002, encoded by SLC16A8 or SLC16A6 or SLC16A7 or SLC16A3 or SLC16A1 or SLC16A4 or SLC16A5.
- 2-hydroxybutyrate [cytosol] + acetoacetate [extracellular] → 2-hydroxybutyrate [extracellular] + acetoacetate [cytosol]. HMR_6006, encoded by SLC16A8 or SLC16A6 or SLC16A7 or SLC16A3 or SLC16A1 or SLC16A4 or SLC16A5.
- 2-hydroxybutyrate [extracellular] + H+ [extracellular] → 2-hydroxybutyrate [cytosol] + H+ [cytosol]. HMR_8075, encoded by SLC16A7 or SLC16A3 or SLC16A1.
- 2-hydroxybutyrate [cytosol] + pyruvate [extracellular] → 2-hydroxybutyrate [extracellular] + pyruvate [cytosol]. HMR_6007, encoded by SLC16A8 or SLC16A6 or SLC16A7 or SLC16A3 or SLC16A1 or SLC16A4 or SLC16A5.
- 2-hydroxybutyrate [extracellular] + acetoacetate [cytosol] → 2-hydroxybutyrate [cytosol] + acetoacetate [extracellular]. Major Facilitator (Mfs) Tcdb:2.A.1.13.1, encoded by SLC16A1.
- 2-hydroxybutyrate [cytosol] + formate [extracellular] → 2-hydroxybutyrate [extracellular] + formate [cytosol]. HMR_6009, encoded by SLC16A8 or SLC16A6 or SLC16A7 or SLC16A3 or SLC16A1 or SLC16A4 or SLC16A5.
- 2-hydroxybutyrate [extracellular] + acetoacetate [cytosol] → 2-hydroxybutyrate [cytosol] + acetoacetate [extracellular]. (reversible), encoded by SLC16A8 or SLC16A6 or SLC16A7 or SLC16A3 or SLC16A1 or SLC16A4 or SLC16A5.
- 2-hydroxybutyrate [cytosol] + propanoate [extracellular] → 2-hydroxybutyrate [extracellular] + propanoate [cytosol]. HMR_6010, encoded by SLC16A8 or SLC16A6 or SLC16A7 or SLC16A3 or SLC16A1 or SLC16A4 or SLC16A5.
- 2-hydroxybutyrate [extracellular] + pyruvate [cytosol] → 2-hydroxybutyrate [cytosol] + pyruvate [extracellular]. (reversible), encoded by SLC16A8 or SLC16A6 or SLC16A7 or SLC16A3 or SLC16A1 or SLC16A4 or SLC16A5.
- 2-hydroxybutyrate [cytosol] + L-lactate [extracellular] → 2-hydroxybutyrate [extracellular] + L-lactate [cytosol]. HMR_6011, encoded by SLC16A8 or SLC16A6 or SLC16A7 or SLC16A3 or SLC16A1 or SLC16A4 or SLC16A5.
- 2-hydroxybutyrate [extracellular] + acetate [cytosol] → 2-hydroxybutyrate [cytosol] + acetate [extracellular]. (reversible), encoded by SLC16A8 or SLC16A6 or SLC16A7 or SLC16A3 or SLC16A1 or SLC16A4 or SLC16A5.
- 2-hydroxybutyrate [cytosol] + butyrate [extracellular] → 2-hydroxybutyrate [extracellular] + butyrate [cytosol]. HMR_6012, encoded by SLC16A8 or SLC16A6 or SLC16A7 or SLC16A3 or SLC16A1 or SLC16A4 or SLC16A5.
- 2-hydroxybutyrate [extracellular] + formate [cytosol] → 2-hydroxybutyrate [cytosol] + formate [extracellular]. (reversible), encoded by SLC16A8 or SLC16A6 or SLC16A7 or SLC16A3 or SLC16A1 or SLC16A4 or SLC16A5.
- 2-hydroxybutyrate [cytosol] + retinoate [extracellular] → 2-hydroxybutyrate [extracellular] + retinoate [cytosol]. HMR_6013, encoded by SLC16A8 or SLC16A6 or SLC16A7 or SLC16A3 or SLC16A1 or SLC16A4 or SLC16A5.
- 2-hydroxybutyrate [extracellular] + propanoate [cytosol] → 2-hydroxybutyrate [cytosol] + propanoate [extracellular]. (reversible), encoded by SLC16A8 or SLC16A6 or SLC16A7 or SLC16A3 or SLC16A1 or SLC16A4 or SLC16A5.
- 2-hydroxybutyrate [cytosol] + AKG [extracellular] → 2-hydroxybutyrate [extracellular] + AKG [cytosol]. HMR_6030, encoded by SLC16A8 or SLC16A6 or SLC16A7 or SLC16A3 or SLC16A1 or SLC16A4 or SLC16A5.
- 2-hydroxybutyrate [extracellular] + L-lactate [cytosol] → 2-hydroxybutyrate [cytosol] + L-lactate [extracellular]. (reversible), encoded by SLC16A8 or SLC16A6 or SLC16A7 or SLC16A3 or SLC16A1 or SLC16A4 or SLC16A5.
- (R)-3-hydroxybutanoate [extracellular] + 2-hydroxybutyrate [cytosol] → (R)-3-hydroxybutanoate [cytosol] + 2-hydroxybutyrate [extracellular]. (reversible), encoded by SLC16A8 or SLC16A6 or SLC16A7 or SLC16A3 or SLC16A1 or SLC16A4 or SLC16A5.
- 2-hydroxybutyrate [extracellular] + butyrate [cytosol] → 2-hydroxybutyrate [cytosol] + butyrate [extracellular]. (reversible), encoded by SLC16A8 or SLC16A6 or SLC16A7 or SLC16A3 or SLC16A1 or SLC16A4 or SLC16A5.
- 2-hydroxybutyrate [cytosol] + acetoacetate [extracellular] → 2-hydroxybutyrate [extracellular] + acetoacetate [cytosol]. Major Facilitator (Mfs) Tcdb:2.A.1.13.1 (reversible), encoded by SLC16A1.
- 2-hydroxybutyrate [extracellular] + retinoate [cytosol] → 2-hydroxybutyrate [cytosol] + retinoate [extracellular]. (reversible), encoded by SLC16A8 or SLC16A6 or SLC16A7 or SLC16A3 or SLC16A1 or SLC16A4 or SLC16A5.
- pyruvate [cytosol] + retinoate [extracellular] → pyruvate [extracellular] + retinoate [cytosol]. HMR_6020, encoded by SLC16A8 or SLC16A6 or SLC16A7 or SLC16A3 or SLC16A1 or SLC16A4 or SLC16A5.
- H+ [extracellular] + pyruvate [extracellular] → H+ [cytosol] + pyruvate [cytosol]. HMR_4928, encoded by SLC16A8 or SLC16A6 or SLC16A7 or SLC16A3 or SLC16A1 or SLC16A4 or SLC16A5.
- acetoacetate [extracellular] + pyruvate [cytosol] → acetoacetate [cytosol] + pyruvate [extracellular]. (reversible), encoded by SLC16A8 or SLC16A6 or SLC16A7 or SLC16A3 or SLC16A1 or SLC16A4 or SLC16A5.
- acetoacetate [cytosol] + propanoate [extracellular] → acetoacetate [extracellular] + propanoate [cytosol]. HMR_6003, encoded by SLC16A8 or SLC16A6 or SLC16A7 or SLC16A3 or SLC16A1 or SLC16A4 or SLC16A5.
- acetoacetate [extracellular] + AKG [cytosol] → acetoacetate [cytosol] + AKG [extracellular]. HMR_6025, encoded by SLC16A8 or SLC16A6 or SLC16A7 or SLC16A3 or SLC16A1 or SLC16A4 or SLC16A5.
- acetoacetate [cytosol] + butyrate [extracellular] → acetoacetate [extracellular] + butyrate [cytosol]. HMR_6046, encoded by SLC16A8 or SLC16A6 or SLC16A7 or SLC16A3 or SLC16A1 or SLC16A4 or SLC16A5.
- acetoacetate [extracellular] + butyrate [cytosol] → acetoacetate [cytosol] + butyrate [extracellular]. Major Facilitator (Mfs) Tcdb:2.A.1.13.1, encoded by SLC16A1.
- acetate [extracellular] + acetoacetate [cytosol] → acetate [cytosol] + acetoacetate [extracellular]. Major Facilitator (Mfs) Tcdb:2.A.1.13.1, encoded by SLC16A1.
- acetate [cytosol] + formate [extracellular] → acetate [extracellular] + formate [cytosol]. HMR_6031, encoded by SLC16A8 or SLC16A6 or SLC16A7 or SLC16A3 or SLC16A1 or SLC16A4 or SLC16A5.
- acetate [extracellular] + L-lactate [cytosol] → acetate [cytosol] + L-lactate [extracellular]. HMR_6033, encoded by SLC16A8 or SLC16A6 or SLC16A7 or SLC16A3 or SLC16A1 or SLC16A4 or SLC16A5.
- acetate [cytosol] + propanoate [extracellular] → acetate [extracellular] + propanoate [cytosol]. HMR_6032, encoded by SLC16A8 or SLC16A6 or SLC16A7 or SLC16A3 or SLC16A1 or SLC16A4 or SLC16A5.
- acetate [extracellular] + formate [cytosol] → acetate [cytosol] + formate [extracellular]. Major Facilitator (Mfs) Tcdb:2.A.1.13.1, encoded by SLC16A1.
- acetate [cytosol] + butyrate [extracellular] → acetate [extracellular] + butyrate [cytosol]. HMR_6034, encoded by SLC16A8 or SLC16A6 or SLC16A7 or SLC16A3 or SLC16A1 or SLC16A4 or SLC16A5.
- acetate [extracellular] + propanoate [cytosol] → acetate [cytosol] + propanoate [extracellular]. Major Facilitator (Mfs) Tcdb:2.A.1.13.1, encoded by SLC16A1.
- acetate [cytosol] + retinoate [extracellular] → acetate [extracellular] + retinoate [cytosol]. HMR_6035, encoded by SLC16A8 or SLC16A6 or SLC16A7 or SLC16A3 or SLC16A1 or SLC16A4 or SLC16A5.
- acetate [extracellular] + butyrate [cytosol] → acetate [cytosol] + butyrate [extracellular]. Major Facilitator (Mfs) Tcdb:2.A.1.13.1, encoded by SLC16A1.
- acetate [cytosol] + AKG [extracellular] → acetate [extracellular] + AKG [cytosol]. Major Facilitator (Mfs) Tcdb:2.A.1.13.1, encoded by SLC16A1.
- acetate [extracellular] + retinoate [cytosol] → acetate [cytosol] + retinoate [extracellular]. Major Facilitator (Mfs) Tcdb:2.A.1.13.1, encoded by SLC16A1.
- acetate [cytosol] + AKG [extracellular] → acetate [extracellular] + AKG [cytosol]. (reversible), encoded by SLC16A8 or SLC16A6 or SLC16A7 or SLC16A3 or SLC16A1 or SLC16A4 or SLC16A5.
- acetate [extracellular] + acetoacetate [cytosol] → acetate [cytosol] + acetoacetate [extracellular]. (reversible), encoded by SLC16A8 or SLC16A6 or SLC16A7 or SLC16A3 or SLC16A1 or SLC16A4 or SLC16A5.
- acetate [cytosol] + L-lactate [extracellular] → acetate [extracellular] + L-lactate [cytosol]. (reversible), encoded by SLC16A8 or SLC16A6 or SLC16A7 or SLC16A3 or SLC16A1 or SLC16A4 or SLC16A5.
- acetate [extracellular] + pyruvate [cytosol] → acetate [cytosol] + pyruvate [extracellular]. (reversible), encoded by SLC16A8 or SLC16A6 or SLC16A7 or SLC16A3 or SLC16A1 or SLC16A4 or SLC16A5.
- acetate [cytosol] + acetoacetate [extracellular] → acetate [extracellular] + acetoacetate [cytosol]. Major Facilitator (Mfs) Tcdb:2.A.1.13.1 (reversible), encoded by SLC16A1.
- acetate [extracellular] + formate [cytosol] → acetate [cytosol] + formate [extracellular]. (reversible), encoded by SLC16A8 or SLC16A6 or SLC16A7 or SLC16A3 or SLC16A1 or SLC16A4 or SLC16A5.
- acetate [cytosol] + formate [extracellular] → acetate [extracellular] + formate [cytosol]. Major Facilitator (Mfs) Tcdb:2.A.1.13.1 (reversible), encoded by SLC16A1.
- acetate [extracellular] + propanoate [cytosol] → acetate [cytosol] + propanoate [extracellular]. (reversible), encoded by SLC16A8 or SLC16A6 or SLC16A7 or SLC16A3 or SLC16A1 or SLC16A4 or SLC16A5.
- acetate [cytosol] + propanoate [extracellular] → acetate [extracellular] + propanoate [cytosol]. Major Facilitator (Mfs) Tcdb:2.A.1.13.1 (reversible), encoded by SLC16A1.
- acetate [extracellular] + butyrate [cytosol] → acetate [cytosol] + butyrate [extracellular]. (reversible), encoded by SLC16A8 or SLC16A6 or SLC16A7 or SLC16A3 or SLC16A1 or SLC16A4 or SLC16A5.
- acetate [cytosol] + butyrate [extracellular] → acetate [extracellular] + butyrate [cytosol]. Major Facilitator (Mfs) Tcdb:2.A.1.13.1 (reversible), encoded by SLC16A1.